Alanine and Aspartate Metabolism in an organism or community that the file does not name
Subsystem of carveme_chrys (tamascogustavo/projeto_henrique), a genome-scale metabolic model of an organism or community that the file does not name. It holds 6 reactions and 9 genes.
The model file names no subsystems; reactions are grouped by the subsystem or pathway that their identifiers have in BiGG, VMH, KEGG or MetaCyc, so a group may be only a fragment of its pathway.

1. Alanine racemase (ALAR), EC 5.1.1.1
   L-Alanine <-> D-Alanine  (cytosol)

2. L-alanine transaminase (ALATA_L), EC 2.6.1.2
   2-Oxoglutarate + L-Alanine <-> L-Glutamate + Pyruvate  (cytosol)
   Genes: g12579_t1

3. Aspartate transaminase (ASPTA), EC 2.6.1.1
   2-Oxoglutarate + L-Aspartate <-> L-Glutamate + Oxaloacetate  (cytosol)
   Genes: g6073_t1 or g8818_t1 or g9116_t1

4. L-asparaginase (ASNN), EC 3.5.1.1, 3.5.1.38, 3.5.5.4
   L-Asparagine + H2O -> L-Aspartate + Ammonium  (cytosol)
   Genes: g1009_t1 or g8548_t1

5. Asparagine synthase (glutamine-hydrolysing) (ASNS1), EC 6.3.5.4
   L-Aspartate + ATP + L-Glutamine + H2O -> AMP + L-Asparagine + L-Glutamate + H+ + Diphosphate  (cytosol)
   Genes: g7097_t1 or g8871_t1

6. L-aspartate oxidase (ASPO1), EC 1.4.3.16, 1.4.3.2
   L-Aspartate + H2O + O2 -> Hydrogen peroxide + Ammonium + Oxaloacetate  (cytosol)
   Genes: g5675_t1